Nucleotides and nucleic acids in Propionibacterium namnetense NTS 31307302
Subsystem of EMBL GEMs Propionibacterium namnetense NTS 31307302, a genome-scale metabolic model of Propionibacterium namnetense NTS 31307302. It holds 4 reactions and 1 gene.
The model file names no subsystems; reactions are grouped by the subsystem or pathway that their identifiers have in BiGG, VMH, KEGG or MetaCyc, so a group may be only a fragment of its pathway.

- H2O + 3'-AMP → Adenosine + Phosphate in the cytosol. 3  nucleotidase  3  AMP (EC 3.1.3.6), encoded by WP_063811613.1.
- H2O + 3'-UMP → Phosphate + Uridine in the cytosol. 3  nucleotidase  3  UMP (EC 3.1.3.6), encoded by WP_063811613.1.
- H2O + 3'-cmp → Cytidine + Phosphate in the cytosol. 3  nucleotidase  3  cMP (EC 3.1.3.6), encoded by WP_063811613.1.
- H2O + 3'-GMP → Guanosine + Phosphate in the cytosol. 3  nucleotidase  guanosine 3  phosphate (EC 3.1.3.6), encoded by WP_063811613.1.